Beta-Alanine metabolism in Homo sapiens
Subsystem of iPSC_DA (opencobra/cobratoolbox), a genome-scale metabolic model of Homo sapiens. It holds 4 reactions and 8 genes.

reaction | equation | compartment | EC | gene rule | PMID
Nalpha- (Beta-Alanyl)-L-Histidine Hydrolase Ir | Water + Carnosine → Beta-Alanine + L-Histidine | cytosol | - | CNDP1 or CNDP2 | -
Propenoyl Coenzyme A Hydrolase, Mitochondrial | Water + Acryloyl Coenzyme A → 3-Hydroxypropanoyl Coenzyme A | mitochondrion | 4.2.1.116, 4.2.1.17 | (ECHS1) or (HADHA) and (HADHB) or (AUH) or (EHHADH) | -
Spermidine: (Acceptor) Oxidoreductase | Water + Oxygen + Spermidine → Trimethylenediaminium + Hydrogen Peroxide + 4-Aminobutanal | cytosol | - | - | -
Aminobutyraldehyde Dehydrogenase | Water + Nicotinamide Adenine Dinucleotide + 4-Aminobutanal → 2 Proton + Nicotinamide Adenine Dinucleotide - Reduced + 4-Aminobutanoate | cytosol | 1.2.1.-, 1.2.1.19, 1.2.1.3 | ALDH9A1 | -